One subsystem of 1475-2859-12-118-s6 (pvilaca/metabolicmodels), a genome-scale metabolic model of an organism or community that the file does not name: 9 reactions and 5 genes.

1. aspartate 1-decarboxylase, EC 4.1.1.11, 4.1.1.15
   L-Aspartate + H+ => beta-Alanine + CO2  (cytosol)

2. pantothenate synthase, EC 6.3.2.1
   beta-Alanine + ATP + (R)-Pantoate => AMP + H+ + (R)-Pantothenate + Diphosphate  (cytosol)

3. pantothenate kinase, EC 2.7.1.33
   ATP + (R)-Pantothenate => D-4'-Phosphopantothenate + ADP + H+  (cytosol)
   Genes: CLJU_c41520

4. phosphopantothenate-cysteine ligase, EC 6.3.2.5
   D-4'-Phosphopantothenate + CTP + L-Cysteine => N-((R)-4-Phosphopantothenoyl)-L-cysteine + CMP + H+ + Diphosphate  (cytosol)
   Genes: CLJU_c12540

5. phosphopantothenoylcysteine decarboxylase, EC 4.1.1.36
   N-((R)-4-Phosphopantothenoyl)-L-cysteine + H+ => CO2 + Pantetheine 4'-phosphate  (cytosol)
   Genes: CLJU_c12540

6. pantetheine-phosphate adenylyltransferase, EC 2.7.7.3
   ATP + H+ + Pantetheine 4'-phosphate => Dephospho-CoA + Diphosphate  (cytosol)
   Genes: CLJU_c12720

7. dephospho-CoA kinase, EC 2.7.1.24
   ATP + Dephospho-CoA => ADP + CoA + H+  (cytosol)
   Genes: CLJU_c33600

8. 3-methyl-2-oxobutanoate hydroxymethyltransferase, EC 2.1.2.11
   3-Methyl-2-oxobutanoate + H2O + 5,10-Methylenetetrahydrofolate => 2-Dehydropantoate + 5,6,7,8-Tetrahydrofolate  (cytosol)

9. 2-dehydropantoate 2-reductase, EC 1.1.1.169
   2-Dehydropantoate + H+ + NADPH => NADP+ + (R)-Pantoate  (cytosol)
   Genes: CLJU_c17690

Subsystem: Pantothenate and CoA biosynthesis